Lipopolysaccharide biosynthesis - Moraxella catarrhalis 25240
KEGG pathway mcs00540
Organism: Moraxella catarrhalis 25240 (Prokaryotes > Bacteria > other Gammaproteobacteria > Moraxella)
Projected from a reference pathway through KEGG orthologs, so not all of it need apply to this organism.
Class: Metabolism > Glycan biosynthesis and metabolism

Lipopolysaccharide (LPS) is the major component of the outer membrane of Gram-negative bacteria consisting of three domains: a hydrophobic anchor called lipid A, a non-repeating core oligosaccharide (OS) and a repetitive glycan polymer called O-antigen or O-polysaccharide (O-PS). The enzymes for the biosynthesis of lipid A are well conserved among Gram-negative bacterial species. The core OS connecting lipid A with O-antigen is divided into inner and outer parts. Five core types, K-12 and R1-R4, are identified in Escherichia coli, with the common inner part composed of Kdo (ketodeoxyoctulosonic acid) and Hep (heptose) residues and the outer part made of various sugar residues. O-antigen is the most variable part used for serotyping of pathogenic Escherichia coli, where about 170 types are known. All three domains are involved in toxicity, pathogenicity, antimicrobial resistance and other activities.

KDO2-lipid A biosynthesis, Raetz pathway, LpxL-LpxM type (module M00060, partly present):
(1) UDP-N-acetyl-alpha-D-glucosamine => UDP-3-O-(3-hydroxytetradecanoyl)-N-acetylglucosamine. (3R)-3-Hydroxytetradecanoyl-[acyl-carrier protein] + UDP-N-acetyl-alpha-D-glucosamine <=> Acyl-carrier protein + UDP-3-O-(3-hydroxytetradecanoyl)-N-acetylglucosamine (R04567, EC 2.3.1.129). Catalysed by UDP-N-acetylglucosamine acyltransferase: lpxA (DR90_1373).
(2) UDP-3-O-(3-hydroxytetradecanoyl)-N-acetylglucosamine => UDP-3-O-(3-hydroxytetradecanoyl)-D-glucosamine. UDP-3-O-(3-hydroxytetradecanoyl)-N-acetylglucosamine + H2O <=> UDP-3-O-(3-hydroxytetradecanoyl)-D-glucosamine + Acetate (R04587, EC 3.5.1.108). Catalysed by UDP-3-O-[3-hydroxymyristoyl] N-acetylglucosamine deacetylase: lpxC (DR90_1475).
(3) UDP-3-O-(3-hydroxytetradecanoyl)-D-glucosamine => UDP-2,3-bis(3-hydroxytetradecanoyl)glucosamine. UDP-3-O-(3-hydroxytetradecanoyl)-D-glucosamine + (3R)-3-Hydroxytetradecanoyl-[acyl-carrier protein] <=> UDP-2,3-bis(3-hydroxytetradecanoyl)glucosamine + Acyl-carrier protein (R04550, EC 2.3.1.191). Catalysed by UDP-3-O-[3-hydroxymyristoyl] glucosamine N-acyltransferase: lpxD (DR90_1375).
(4) UDP-2,3-bis(3-hydroxytetradecanoyl)glucosamine => Lipid X. UDP-2,3-bis(3-hydroxytetradecanoyl)glucosamine + H2O <=> UMP + Lipid X (R04549, EC 3.6.1.54). Catalysed by UDP-2,3-diacylglucosamine hydrolase: lpxH (DR90_1273).
(5) UDP-2,3-bis(3-hydroxytetradecanoyl)glucosamine + Lipid X => Lipid A disaccharide. UDP-2,3-bis(3-hydroxytetradecanoyl)glucosamine + Lipid X <=> UDP + Lipid A disaccharide (R04606, EC 2.4.1.182). Catalysed by lipid-A-disaccharide synthase: lpxB (DR90_746).
(6) Lipid A disaccharide => 2,3,2'3'-Tetrakis(3-hydroxytetradecanoyl)-D-glucosaminyl-1,6-beta-D-glucosamine 1,4'-bisphosphate. ATP + Lipid A disaccharide <=> ADP + 2,3,2'3'-Tetrakis(3-hydroxytetradecanoyl)-D-glucosaminyl-1,6-beta-D-glucosamine 1,4'-bisphosphate (R04657, EC 2.7.1.130). Catalysed by tetraacyldisaccharide 4'-kinase: lpxK (DR90_1056).
(7) 2,3,2'3'-Tetrakis(3-hydroxytetradecanoyl)-D-glucosaminyl-1,6-beta-D-glucosamine 1,4'-bisphosphate => 3-Deoxy-D-manno-octulosonyl-lipid IV(A). 2,3,2'3'-Tetrakis(3-hydroxytetradecanoyl)-D-glucosaminyl-1,6-beta-D-glucosamine 1,4'-bisphosphate + CMP-3-deoxy-D-manno-octulosonate <=> 3-Deoxy-D-manno-octulosonyl-lipid IV(A) + CMP (R04658, EC 2.4.99.12). Catalysed by 3-deoxy-D-manno-octulosonic-acid transferase: DR90_549.
(8) 3-Deoxy-D-manno-octulosonyl-lipid IV(A) => KDO2-lipid IVA. 3-Deoxy-D-manno-octulosonyl-lipid IV(A) + CMP-3-deoxy-D-manno-octulosonate <=> KDO2-lipid IVA + CMP (R05074, EC 2.4.99.13). Catalysed by 3-deoxy-D-manno-octulosonic-acid transferase: DR90_549.
(9) KDO2-lipid IVA => Lauroyl-KDO2-lipid IV(A). Dodecanoyl-[acyl-carrier protein] + KDO2-lipid IVA <=> Lauroyl-KDO2-lipid IV(A) + Acyl-carrier protein (R05146, EC 2.3.1.241). Catalysed by Kdo2-lipid IVA lauroyltransferase/acyltransferase: DR90_1022, DR90_724.
(10) Lauroyl-KDO2-lipid IV(A) => KDO2-lipid A. Reaction R05075. No gene is listed for this step.

Further reactions:
  1-Dephospho-KDO2-lipid A => 1-PEtN-KDO2-lipid A. Phosphatidylethanolamine + 1-Dephospho-KDO2-lipid A <=> Diacylglycerol + 1-PEtN-KDO2-lipid A (R12202, EC 2.7.8.43). Catalysed by lipid A ethanolaminephosphotransferase: DR90_629.
  KDO2-lipid A => KDO2-lipid A 1-(2-aminoethyl diphosphate). Phosphatidylethanolamine + KDO2-lipid A <=> Diacylglycerol + KDO2-lipid A 1-(2-aminoethyl diphosphate) (R11555, EC 2.7.8.43). Catalysed by lipid A ethanolaminephosphotransferase: DR90_629.
  KDO2-lipid A 1-(2-aminoethyl diphosphate) => KDO2-lipid A 1,4'-bis(2-aminoethyl diphosphate). Phosphatidylethanolamine + KDO2-lipid A 1-(2-aminoethyl diphosphate) <=> Diacylglycerol + KDO2-lipid A 1,4'-bis(2-aminoethyl diphosphate) (R11557, EC 2.7.8.43). Catalysed by lipid A ethanolaminephosphotransferase: DR90_629.
  Octadecanoyl-[acyl-carrier protein] + H. pylori KDO2-lipid IVA <=> Stearoyl-KDO2-lipid IVA + Acyl-carrier protein (R12193, EC 2.3.1.-). Catalysed by Kdo2-lipid IVA lauroyltransferase/acyltransferase: DR90_1022, DR90_724.
  3-Deoxy-D-manno-octulosonyl-lipid IV(A) + CMP-3-deoxy-D-manno-octulosonate <=> Di[3-deoxy-D-manno-octulosonyl]-lipid IV(A) + CMP (R06285, EC 2.4.99.13). Catalysed by 3-deoxy-D-manno-octulosonic-acid transferase: DR90_549.
